Phenylpropanoid biosynthesis in Cutibacterium acnes KPA171202
Subsystem of Cutibacterium_acnes_KPA171202_SEED_model (Waschina/gapseqEval), a genome-scale metabolic model of Cutibacterium acnes KPA171202. It holds 5 reactions and 2 genes.
The model file names no subsystems; reactions are grouped by the subsystem or pathway that their identifiers have in BiGG, VMH, KEGG or MetaCyc, so a group may be only a fragment of its pathway.

- H2O + NAD + Sinapaldehyde ⇌ NADH + 2 H+ + Sinapate in the cytosol_0. sinapoyl aldehyde:NAD oxidoreductase (EC 1.2.1.68), encoded by fig|267747.46.peg.335.
- H2O + NADP + Sinapaldehyde ⇌ NADPH + 2 H+ + Sinapate in the cytosol_0. sinapoyl aldehyde:NADP oxidoreductase (EC 1.2.1.68), encoded by fig|267747.46.peg.335.
- H2O + beta-D-Glucosyl-2-coumarinate ⇌ D-Glucose + 2-Coumarinate in the cytosol_0. beta-D-Glucosyl-2-coumarinate glucohydrolase (EC 3.2.1.21), encoded by fig|267747.46.peg.1130.
- H2O + NAD + Ferulaldehyde ⇌ NADH + 2 H+ + Ferulate in the cytosol_0. Coniferyl aldehyde:NAD oxidoreductase (EC 1.2.1.68), encoded by fig|267747.46.peg.335.
- H2O + NADP + Ferulaldehyde ⇌ NADPH + 2 H+ + Ferulate in the cytosol_0. Coniferyl aldehyde:NADP oxidoreductase (EC 1.2.1.68), encoded by fig|267747.46.peg.335.

Genes: fig|267747.46.peg.335, fig|267747.46.peg.1130